One subsystem of Lactobacillus plantarum strain TMW 1.25 (Tjmoutinho/Lactobacillus), a genome-scale metabolic model of Lactiplantibacillus plantarum: 18 reactions and 5 genes.
The model file names no subsystems; reactions are grouped by the subsystem or pathway that their identifiers have in BiGG, VMH, KEGG or MetaCyc, so a group may be only a fragment of its pathway.

1. Dodecanoyl-[acyl-carrier protein]:malonyl-CoA C-acyltransferase(decarboxylating, oxoacyl- and enoyl-reducing), EC 1.3.1.9, 2.3.1.86
   NADH + 2 H+ + (2E)-Dodecenoyl-[acp] → NAD + Dodecanoyl-ACP  (cytosol)
   Genes: 1590_._469_._peg_._1405

2. dodecanoyl-[acyl-carrier-protein]:malonyl-[acyl-carrier-protein] C-acyltransferase (decarboxylating), EC 2.3.1.179, 2.3.1.180, 2.3.1.41
   Dodecanoyl-ACP + Malonyl-acyl-carrierprotein- → CO2 + 3-oxotetradecanoyl-acp + ACP  (cytosol)
   Genes: (1590_._469_._peg_._1395 or 1590_._469_._peg_._528) and 1590_._469_._peg_._1399

3. [Acyl-carrier-protein] acetyltransferase
   CoA + H+ + hexadecanoyl-acp ⇌ Palmitoyl-CoA + ACP  (cytosol)
   Genes: 1590_._469_._peg_._1397

4. Malonyl-CoA:[acyl-carrier-protein] S-malonyltransferase, EC 2.3.1.39, 2.3.1.85, 2.3.1.86
   H+ + Malonyl-CoA + ACP ⇌ CoA + Malonyl-acyl-carrierprotein-  (cytosol)
   Genes: 1590_._469_._peg_._1397

5. butyryl-[acyl-carrier protein]:malonyl-[acyl-carrier-protein] C-acyltransferase (decarboxylating), EC 2.3.1.179, 2.3.1.180, 2.3.1.41
   Butyryl-ACP + Malonyl-acyl-carrierprotein- → CO2 + 3-Oxohexanoyl-[acp] + ACP  (cytosol)
   Genes: (1590_._469_._peg_._1395 or 1590_._469_._peg_._528) and 1590_._469_._peg_._1399

6. acetyl-CoA:[acyl-carrier-protein] S-acetyltransferase, EC 2.3.1.179, 2.3.1.180, 2.3.1.38
   Acetyl-CoA + ACP ⇌ CoA + Acetyl-ACP  (cytosol)
   Genes: (1590_._469_._peg_._1395 or 1590_._469_._peg_._528) and 1590_._469_._peg_._1399

7. Acyl-[acyl-carrier-protein]:malonyl-[acyl-carrier-protein] C-acyltransferase (decarboxylating), EC 2.3.1.179, 2.3.1.180, 2.3.1.41
   Malonyl-acyl-carrierprotein- + Acetyl-ACP → CO2 + Acetoacetyl-ACP + ACP  (cytosol)
   Genes: (1590_._469_._peg_._1395 or 1590_._469_._peg_._528) and 1590_._469_._peg_._1399

8. hexanoyl-[acyl-carrier protein]:malonyl-[acyl-carrier-protein] C-acyltransferase (decarboxylating), EC 2.3.1.179, 2.3.1.180, 2.3.1.41
   H+ + Hexanoyl-ACP + Malonyl-acyl-carrierprotein- → CO2 + 3-oxooctanoyl-acp + ACP  (cytosol)
   Genes: (1590_._469_._peg_._1395 or 1590_._469_._peg_._528) and 1590_._469_._peg_._1399

9. Decanoyl-[acyl-carrier protein]:malonyl-[acyl-carrier-protein] C-acyltransferase (decarboxylating), EC 2.3.1.179, 2.3.1.180, 2.3.1.41
   Decanoyl-ACP + Malonyl-acyl-carrierprotein- → CO2 + 3-oxododecanoyl-acp + ACP  (cytosol)
   Genes: (1590_._469_._peg_._1395 or 1590_._469_._peg_._528) and 1590_._469_._peg_._1399

10. Tetradecanoyl-[acyl-carrier protein]:malonyl-[acyl-carrier-protein] C-acyltransferase (decarboxylating), EC 2.3.1.179, 2.3.1.180, 2.3.1.41
   Myristoyl-ACP + Malonyl-acyl-carrierprotein- → CO2 + 3-oxohexadecanoyl-acp + ACP  (cytosol)
   Genes: (1590_._469_._peg_._1395 or 1590_._469_._peg_._528) and 1590_._469_._peg_._1399

11. Octanoyl-[acyl-carrier protein]:malonyl-[acyl-carrier-protein] C-acyltransferase (decarboxylating), EC 2.3.1.179, 2.3.1.180, 2.3.1.41
   Octanoyl-ACP + Malonyl-acyl-carrierprotein- → CO2 + 3-oxodecanoyl-acp + ACP  (cytosol)
   Genes: (1590_._469_._peg_._1395 or 1590_._469_._peg_._528) and 1590_._469_._peg_._1399

12. Decanoyl-[acyl-carrier protein]:malonyl-CoA C-acyltransferase(decarboxylating, oxoacyl- and enoyl-reducing), EC 1.3.1.9, 2.3.1.86
   NADH + 2 H+ + (2E)-Decenoyl-[acp] → NAD + Decanoyl-ACP  (cytosol)
   Genes: 1590_._469_._peg_._1405

13. Butyryl-[acyl-carrier protein]:malonyl-CoA C-acyltransferase(decarboxylating, oxoacyl- and enoyl-reducing), EC 1.3.1.9, 2.3.1.86
   NADH + 2 H+ + But-2-enoyl-[acyl-carrier protein] → NAD + Butyryl-ACP  (cytosol)
   Genes: 1590_._469_._peg_._1405

14. rxn07579, EC 1.3.1.-, 1.3.1.9
   NADH + H+ + (2E)-Octadecenoyl-[acp] ⇌ NAD + Stearoyl-[acyl-carrier protein]  (cytosol)
   Genes: 1590_._469_._peg_._1405

15. Octanoyl-[acyl-carrier protein]:malonyl-CoA C-acyltransferase(decarboxylating, oxoacyl- and enoyl-reducing), EC 1.3.1.9, 2.3.1.86
   NADH + H+ + (2E)-Octenoyl-[acp] → NAD + Octanoyl-ACP  (cytosol)
   Genes: 1590_._469_._peg_._1405

16. Hexadecanoyl-[acyl-carrier protein]:malonyl-CoA C-acyltransferase(decarboxylating, oxoacyl- and enoyl-reducing), EC 1.3.1.9, 2.3.1.86
   NADH + H+ + (2E)-Hexadecenoyl-[acp] → NAD + hexadecanoyl-acp  (cytosol)
   Genes: 1590_._469_._peg_._1405

17. Tetradecanoyl-[acyl-carrier protein]:malonyl-CoA C-acyltransferase(decarboxylating, oxoacyl- and enoyl-reducing), EC 1.3.1.9, 2.3.1.86
   NADH + 2 H+ + (2E)-Tetradecenoyl-[acp] → NAD + Myristoyl-ACP  (cytosol)
   Genes: 1590_._469_._peg_._1405

18. Hexanoyl-[acyl-carrier protein]:malonyl-CoA C-acyltransferase(decarboxylating, oxoacyl- and enoyl-reducing), EC 1.3.1.9, 2.3.1.86
   NADH + H+ + (2E)-Hexenoyl-[acp] → NAD + Hexanoyl-ACP  (cytosol)
   Genes: 1590_._469_._peg_._1405

Genes: 1590_._469_._peg_._1395, 1590_._469_._peg_._528, 1590_._469_._peg_._1399, 1590_._469_._peg_._1405, 1590_._469_._peg_._1397

Subsystem: Fatty acid biosynthesis